Transport, periplasmatic in Escherichia coli W26 (part 3 of 6)
Subsystem of AGORA2 Escherichia coli W26, a genome-scale metabolic model of Escherichia coli W26, version 2.01. It holds 1147 reactions.

reaction | equation | compartment | EC | gene rule | PMID
CRVSM1tex: cerivastatin-M1 diffusion extracellular to periplasm | cerivastatin-M1 [extracellular space] <=> cerivastatin-M1 [periplasm] | several | - | - | -
CRVSM23tepp: beta-glucuronidase reaction product export cerivastatin-M23, periplasmatic | cerivastatin-M23 [cytosol] => cerivastatin-M23 [periplasm] | several | - | - | -
CRVSM23tex: cerivastatin-M23 diffusion extracellular to periplasm | cerivastatin-M23 [extracellular space] <=> cerivastatin-M23 [periplasm] | several | - | - | -
CSNtex: cytosine diffusion extracellular to periplasm | cytosine [extracellular space] <=> cytosine [periplasm] | several | - | - | -
CSNt2pp: cytosine transport in via proton symport, periplasmatic | cytosine [periplasm] + H+ [periplasm] => cytosine [cytosol] + H+ [cytosol] | several | - | - | -
CTBTtex: crotonobetaine diffusion extracellular to periplasm | crotonobetaine [extracellular space] <=> crotonobetaine [periplasm] | several | - | - | -
CTBTtpp: Crotonobetaine transport, periplasmatic | crotonobetaine [cytosol] => crotonobetaine [periplasm] | several | - | - | -
CU2tex: Cu2+ diffusion extracellular to periplasm | Cu2+ [extracellular space] <=> Cu2+ [periplasm] | several | - | - | -
Cuabcpp: Copper transport via ABC system, periplasmatic | ATP [cytosol] + Cu2+ [periplasm] + H2O [cytosol] => ADP [cytosol] + Cu2+ [cytosol] + H+ [cytosol] + phosphate [cytosol] | several | - | - | -
Cut1pp: Copper export via ATPase, periplasmatic | ATP [cytosol] + Cu2+ [cytosol] + H2O [cytosol] => ADP [cytosol] + Cu2+ [periplasm] + H+ [cytosol] + phosphate [cytosol] | several | - | - | -
CVM1GLUCtex: cerivastatin-M1-glucuronide diffusion extracellular to periplasm | cerivastatin-M1-glucuronide [extracellular space] <=> cerivastatin-M1-glucuronide [periplasm] | several | - | - | -
CVM1GLUCt2pp: Glucuronate transport in via proton symport cerivastatin-M1-glucuronide, periplasmatic | cerivastatin-M1-glucuronide [periplasm] + H+ [periplasm] => cerivastatin-M1-glucuronide [cytosol] + H+ [cytosol] | several | - | - | -
CVM23GLUCtex: cerivastatin-M23-glucuronide diffusion extracellular to periplasm | cerivastatin-M23-glucuronide [extracellular space] <=> cerivastatin-M23-glucuronide [periplasm] | several | - | - | -
CVM23GLUCt2pp: Glucuronate transport in via proton symport cerivastatin-M23-glucuronide, periplasmatic | cerivastatin-M23-glucuronide [periplasm] + H+ [periplasm] => cerivastatin-M23-glucuronide [cytosol] + H+ [cytosol] | several | - | - | -
CYNTtex: Cyanate diffusion extracellular to periplasm | Cyanate [extracellular space] <=> Cyanate [periplasm] | several | - | - | -
CYNTt2pp: Cyanate transport via proton symport, periplasmatic | Cyanate [periplasm] + H+ [periplasm] => Cyanate [cytosol] + H+ [cytosol] | several | - | - | -
CYTDtex: Cytidine diffusion extracellular to periplasm | Cytidine [extracellular space] <=> Cytidine [periplasm] | several | - | - | -
CYTDt2pp: cytidine transport in via proton symport, periplasmatic | Cytidine [periplasm] + H+ [periplasm] => Cytidine [cytosol] + H+ [cytosol] | several | - | - | -
CYTDt4pp: Cytidine Transport in via Sodium Symport, periplasmatic | Cytidine [periplasm] + Sodium [periplasm] => Cytidine [cytosol] + Sodium [cytosol] | several | - | - | -
CZPtex: Clonazepam diffusion extracellular to periplasm | Clonazepam [extracellular space] <=> Clonazepam [periplasm] | several | - | - | -
DAA_GLCtex: Deaminated Amiodarone Glucuronide (M14) diffusion extracellular to periplasm | Deaminated Amiodarone Glucuronide (M14) [extracellular space] <=> Deaminated Amiodarone Glucuronide (M14) [periplasm] | several | - | - | -
DAA_GLCt2pp: Glucuronate transport in via proton symport Deaminated Amiodarone Glucuronide (M14), periplasmatic | Deaminated Amiodarone Glucuronide (M14) [periplasm] + H+ [periplasm] => Deaminated Amiodarone Glucuronide (M14) [cytosol] + H+ [cytosol] | several | - | - | -
DAAtepp: beta-glucuronidase reaction product export Deaminated Amiodarone (M5), periplasmatic | Deaminated Amiodarone (M5) [cytosol] => Deaminated Amiodarone (M5) [periplasm] | several | - | - | -
DAAtex: Deaminated Amiodarone (M5) diffusion extracellular to periplasm | Deaminated Amiodarone (M5) [extracellular space] <=> Deaminated Amiodarone (M5) [periplasm] | several | - | - | -
DAD_2tex: 2-deoxyadenosine diffusion extracellular to periplasm | 2-deoxyadenosine [extracellular space] <=> 2-deoxyadenosine [periplasm] | several | - | - | -
DADNt2rpp: deoxyadenosine transport in via proton symport reversible, periplasmatic | 2-deoxyadenosine [periplasm] + H+ [periplasm] <=> 2-deoxyadenosine [cytosol] + H+ [cytosol] | several | - | - | -
DCF_GLCtex: Diclofenac Acyl Glucuronide diffusion extracellular to periplasm | Diclofenac Acyl Glucuronide [extracellular space] <=> Diclofenac Acyl Glucuronide [periplasm] | several | - | - | -
DCF_GLCt2pp: Glucuronate transport in via proton symport Diclofenac Acyl Glucuronide, periplasmatic | Diclofenac Acyl Glucuronide [periplasm] + H+ [periplasm] => Diclofenac Acyl Glucuronide [cytosol] + H+ [cytosol] | several | - | - | -
DCFtepp: beta-glucuronidase reaction product export Diclofenac, periplasmatic | Diclofenac [cytosol] => Diclofenac [periplasm] | several | - | - | -
DCFtex: Diclofenac diffusion extracellular to periplasm | Diclofenac [extracellular space] <=> Diclofenac [periplasm] | several | - | - | -
DCYTtex: Deoxycytidine diffusion extracellular to periplasm | Deoxycytidine [extracellular space] <=> Deoxycytidine [periplasm] | several | - | - | -
DCYTt2rpp: deoxycytidine transport in via proton symport reversible, periplasmatic | Deoxycytidine [periplasm] + H+ [periplasm] <=> Deoxycytidine [cytosol] + H+ [cytosol] | several | - | - | -
DDEA_GLCtex: Di-N-Desethylamiodarone Glucuronide Conjugate (DDEA_Glc)  diffusion extracellular to periplasm | Di-N-Desethylamiodarone Glucuronide Conjugate (DDEA_Glc) [extracellular space] <=> Di-N-Desethylamiodarone Glucuronide Conjugate (DDEA_Glc) [periplasm] | several | - | - | -
DDEA_GLCt2pp: Glucuronate transport in via proton symport Di-N-Desethylamiodarone Glucuronide Conjugate (DDEA_Glc), periplasmatic | Di-N-Desethylamiodarone Glucuronide Conjugate (DDEA_Glc) [periplasm] + H+ [periplasm] => Di-N-Desethylamiodarone Glucuronide Conjugate (DDEA_Glc) [cytosol] + H+ [cytosol] | several | - | - | -
DDEAtepp: beta-glucuronidase reaction product export Di-N-Desethylamiodarone (DDEA), periplasmatic | Di-N-Desethylamiodarone (DDEA) [cytosol] => Di-N-Desethylamiodarone (DDEA) [periplasm] | several | - | - | -
DDEAtex: Di-N-Desethylamiodarone (DDEA)  diffusion extracellular to periplasm | Di-N-Desethylamiodarone (DDEA) [extracellular space] <=> Di-N-Desethylamiodarone (DDEA) [periplasm] | several | - | - | -
DES_ASTZL_GLCtex: Desmethylastemozole Glucuronide diffusion extracellular to periplasm | Desmethylastemozole Glucuronide [extracellular space] <=> Desmethylastemozole Glucuronide [periplasm] | several | - | - | -
DES_ASTZL_GLCt2pp: Glucuronate transport in via proton symport Desmethylastemozole Glucuronide, periplasmatic | Desmethylastemozole Glucuronide [periplasm] + H+ [periplasm] => Desmethylastemozole Glucuronide [cytosol] + H+ [cytosol] | several | - | - | -
DES_ASTZLtepp: beta-glucuronidase reaction product export Desmethylastemizole, periplasmatic | Desmethylastemizole [cytosol] => Desmethylastemizole [periplasm] | several | - | - | -
DES_ASTZLtex: Desmethylastemizole diffusion extracellular to periplasm | Desmethylastemizole [extracellular space] <=> Desmethylastemizole [periplasm] | several | - | - | -
DFDCYTDtex: Gemcitabine diffusion extracellular to periplasm | Gemcitabine [extracellular space] <=> Gemcitabine [periplasm] | several | - | - | -
DFDCYTDDepp: Cytidine Deaminase (Gemcitabine), periplasmatic | Gemcitabine + H2O + H+ => 2,2-Difluorodeoxyuridine + Ammonium | periplasm | - | - | -
DFDURItex: 2,2-Difluorodeoxyuridine diffusion extracellular to periplasm | 2,2-Difluorodeoxyuridine [extracellular space] <=> 2,2-Difluorodeoxyuridine [periplasm] | several | - | - | -
DGSNtex: Deoxyguanosine diffusion extracellular to periplasm | Deoxyguanosine [extracellular space] <=> Deoxyguanosine [periplasm] | several | - | - | -
DGSNt2pp: deoxyguanosine transport in via proton symport, periplasmatic | Deoxyguanosine [periplasm] + H+ [periplasm] => Deoxyguanosine [cytosol] + H+ [cytosol] | several | - | - | -
DH5FURAtex: 5,6-Dihydro-5-fluorouracil diffusion extracellular to periplasm | 5,6-Dihydro-5-fluorouracil [extracellular space] <=> 5,6-Dihydro-5-fluorouracil [periplasm] | several | - | - | -
DH5FURAtpp: 5,6-Dihydro 5-Fluoro Uracil Transport via Faciliated Diffusion, periplasmatic | 5,6-Dihydro-5-fluorouracil [periplasm] <=> 5,6-Dihydro-5-fluorouracil [cytosol] | several | - | - | -
DHCINNMtex: 2,3-dihydroxicinnamic acid diffusion extracellular to periplasm | 2,3-dihydroxicinnamic acid [extracellular space] <=> 2,3-dihydroxicinnamic acid [periplasm] | several | - | - | -
DHCINNMt2rpp: 2,3-dihydroxicinnamic acid transport in via proton symport reversible, periplasmatic | 2,3-dihydroxicinnamic acid [periplasm] + H+ [periplasm] <=> 2,3-dihydroxicinnamic acid [cytosol] + H+ [cytosol] | several | - | - | -
DHPPPNtex: 3-(2,3-Dihydroxyphenyl)propanoate diffusion extracellular to periplasm | 3-(2,3-Dihydroxyphenyl)propanoate [extracellular space] <=> 3-(2,3-Dihydroxyphenyl)propanoate [periplasm] | several | - | - | -
DHPPPNt2rpp: 3-(2,3-Dihydroxyphenyl)propanoate transport in via proton symport reversible, periplasmatic | 3-(2,3-Dihydroxyphenyl)propanoate [periplasm] + H+ [periplasm] <=> 3-(2,3-Dihydroxyphenyl)propanoate [cytosol] + H+ [cytosol] | several | - | - | -
DIGOXIN_GLCtex: Digoxin 16-Glucuronide diffusion extracellular to periplasm | Digoxin 16-Glucuronide [extracellular space] <=> Digoxin 16-Glucuronide [periplasm] | several | - | - | -
DIGOXIN_GLCt2pp: Glucuronate transport in via proton symport Digoxin 16-Glucuronide, periplasmatic | Digoxin 16-Glucuronide [periplasm] + H+ [periplasm] => Digoxin 16-Glucuronide [cytosol] + H+ [cytosol] | several | - | - | -
DIGOXINtepp: beta-glucuronidase reaction product export Digoxin, periplasmatic | Digoxin [cytosol] => Digoxin [periplasm] | several | - | - | -
DIGOXINtex: Digoxin diffusion extracellular to periplasm | Digoxin [extracellular space] <=> Digoxin [periplasm] | several | - | - | -
DINtex: Deoxyinosine diffusion extracellular to periplasm | Deoxyinosine [extracellular space] <=> Deoxyinosine [periplasm] | several | - | - | -
DINSt2pp: deoxyinosine transport in via proton symport, periplasmatic | Deoxyinosine [periplasm] + H+ [periplasm] => Deoxyinosine [cytosol] + H+ [cytosol] | several | - | - | -
DLB_GLCtex: Deleobuvir Glucuronide diffusion extracellular to periplasm | Deleobuvir Glucuronide [extracellular space] <=> Deleobuvir Glucuronide [periplasm] | several | - | - | -
DLB_GLCt2pp: Glucuronate transport in via proton symport Deleobuvir Glucuronide, periplasmatic | Deleobuvir Glucuronide [periplasm] + H+ [periplasm] => Deleobuvir Glucuronide [cytosol] + H+ [cytosol] | several | - | - | -
DLBtepp: beta-glucuronidase reaction product export Deleobuvir, periplasmatic | Deleobuvir [cytosol] => Deleobuvir [periplasm] | several | - | - | -
DLBtex: Deleobuvir diffusion extracellular to periplasm | Deleobuvir [extracellular space] <=> Deleobuvir [periplasm] | several | - | - | -
DMAtex: Dimethylamine diffusion extracellular to periplasm | Dimethylamine [extracellular space] <=> Dimethylamine [periplasm] | several | - | - | -
DMAt2rpp: Dimethylamine transport via proton symport, reversible, periplasmatic | Dimethylamine [periplasm] + H+ [periplasm] <=> Dimethylamine [cytosol] + H+ [cytosol] | several | - | - | -
DMSOtex: Dimethyl sulfoxide diffusion extracellular to periplasm | Dimethyl sulfoxide [extracellular space] <=> Dimethyl sulfoxide [periplasm] | several | - | - | -
DMStex: Dimethyl sulfide diffusion extracellular to periplasm | Dimethyl sulfide [extracellular space] <=> Dimethyl sulfide [periplasm] | several | - | - | -
DNPZ_5DEStepp: beta-glucuronidase reaction product export 5-O-Desmethyl Donepezil, periplasmatic | 5-O-Desmethyl Donepezil [cytosol] => 5-O-Desmethyl Donepezil [periplasm] | several | - | - | -
DNPZ_5DEStex: 5-O-Desmethyl Donepezil diffusion extracellular to periplasm | 5-O-Desmethyl Donepezil [extracellular space] <=> 5-O-Desmethyl Donepezil [periplasm] | several | - | - | -
DNPZ_6DEStepp: beta-glucuronidase reaction product export 6-O-Desmethyldonepezil, periplasmatic | 6-O-Desmethyldonepezil [cytosol] => 6-O-Desmethyldonepezil [periplasm] | several | - | - | -
DNPZ_6DEStex: 6-O-Desmethyldonepezil diffusion extracellular to periplasm | 6-O-Desmethyldonepezil [extracellular space] <=> 6-O-Desmethyldonepezil [periplasm] | several | - | - | -
DNPZ_M11tex: Donepezil Metabolite M11 diffusion extracellular to periplasm | Donepezil Metabolite M11 [extracellular space] <=> Donepezil Metabolite M11 [periplasm] | several | - | - | -
DNPZ_M11t2pp: Glucuronate transport in via proton symport Donepezil Metabolite M11, periplasmatic | Donepezil Metabolite M11 [periplasm] + H+ [periplasm] => Donepezil Metabolite M11 [cytosol] + H+ [cytosol] | several | - | - | -
DNPZ_M12tex: Donepezil Metabolite M12 diffusion extracellular to periplasm | Donepezil Metabolite M12 [extracellular space] <=> Donepezil Metabolite M12 [periplasm] | several | - | - | -
DNPZ_M12t2pp: Glucuronate transport in via proton symport Donepezil Metabolite M12, periplasmatic | Donepezil Metabolite M12 [periplasm] + H+ [periplasm] => Donepezil Metabolite M12 [cytosol] + H+ [cytosol] | several | - | - | -
DNPZ_M13tex: Donepezil Metabolite M13 diffusion extracellular to periplasm | Donepezil Metabolite M13 [extracellular space] <=> Donepezil Metabolite M13 [periplasm] | several | - | - | -
DNPZ_M13t2pp: Glucuronate transport in via proton symport Donepezil Metabolite M13, periplasmatic | Donepezil Metabolite M13 [periplasm] + H+ [periplasm] => Donepezil Metabolite M13 [cytosol] + H+ [cytosol] | several | - | - | -
DNPZ_M14tex: Donepezil Metabolite M14 diffusion extracellular to periplasm | Donepezil Metabolite M14 [extracellular space] <=> Donepezil Metabolite M14 [periplasm] | several | - | - | -
DNPZ_M14t2pp: Glucuronate transport in via proton symport Donepezil Metabolite M14, periplasmatic | Donepezil Metabolite M14 [periplasm] + H+ [periplasm] => Donepezil Metabolite M14 [cytosol] + H+ [cytosol] | several | - | - | -
DNPZ_M9tepp: beta-glucuronidase reaction product export Donepezil Metabolite M9, periplasmatic | Donepezil Metabolite M9 [cytosol] => Donepezil Metabolite M9 [periplasm] | several | - | - | -
DNPZ_M9tex: Donepezil Metabolite M9 diffusion extracellular to periplasm | Donepezil Metabolite M9 [extracellular space] <=> Donepezil Metabolite M9 [periplasm] | several | - | - | -
DOH_ETR_GLCtex: Etravarine Dihydroxylated Glucuronide diffusion extracellular to periplasm | Etravarine Dihydroxylated Glucuronide [extracellular space] <=> Etravarine Dihydroxylated Glucuronide [periplasm] | several | - | - | -
DOH_ETR_GLCt2pp: Glucuronate transport in via proton symport Etravarine Dihydroxylated Glucuronide, periplasmatic | Etravarine Dihydroxylated Glucuronide [periplasm] + H+ [periplasm] => Etravarine Dihydroxylated Glucuronide [cytosol] + H+ [cytosol] | several | - | - | -
DOH_ETRtepp: beta-glucuronidase reaction product export Etravarine Dihydroxylated (M4  M5  M6), periplasmatic | Etravarine Dihydroxylated (M4, M5, M6) [cytosol] => Etravarine Dihydroxylated (M4, M5, M6) [periplasm] | several | - | - | -
DOH_ETRtex: Etravarine Dihydroxylated (M4, M5, M6) diffusion extracellular to periplasm | Etravarine Dihydroxylated (M4, M5, M6) [extracellular space] <=> Etravarine Dihydroxylated (M4, M5, M6) [periplasm] | several | - | - | -
DOH_VCZ_GLCtex: Dihydroxyvoriconazole Glucuronide diffusion extracellular to periplasm | Dihydroxyvoriconazole Glucuronide [extracellular space] <=> Dihydroxyvoriconazole Glucuronide [periplasm] | several | - | - | -
DOH_VCZ_GLCt2pp: Glucuronate transport in via proton symport Dihydroxyvoriconazole Glucuronide, periplasmatic | Dihydroxyvoriconazole Glucuronide [periplasm] + H+ [periplasm] => Dihydroxyvoriconazole Glucuronide [cytosol] + H+ [cytosol] | several | - | - | -
DOH_VCZtepp: beta-glucuronidase reaction product export Dihydroxyvoriconazole, periplasmatic | Dihydroxyvoriconazole [cytosol] => Dihydroxyvoriconazole [periplasm] | several | - | - | -
DOH_VCZtex: Dihydroxyvoriconazole diffusion extracellular to periplasm | Dihydroxyvoriconazole [extracellular space] <=> Dihydroxyvoriconazole [periplasm] | several | - | - | -
DRIBtex: 2-deoxy-D-ribose diffusion extracellular to periplasm | 2-deoxy-D-ribose [extracellular space] <=> 2-deoxy-D-ribose [periplasm] | several | - | - | -
DRIBabcpp: Deoxyribose transport via ABC system, periplasmatic | ATP [cytosol] + 2-deoxy-D-ribose [periplasm] + H2O [cytosol] => ADP [cytosol] + 2-deoxy-D-ribose [cytosol] + H+ [cytosol] + phosphate [cytosol] | several | - | - | -
DURItex: Deoxyuridine diffusion extracellular to periplasm | Deoxyuridine [extracellular space] <=> Deoxyuridine [periplasm] | several | - | - | -
DURIt2pp: deoxyuridine transport in via proton symport, periplasmatic | Deoxyuridine [periplasm] + H+ [periplasm] => Deoxyuridine [cytosol] + H+ [cytosol] | several | - | - | -
DXO_GLCtex: Dextrorphan O-Glucuronide diffusion extracellular to periplasm | Dextrorphan O-Glucuronide [extracellular space] <=> Dextrorphan O-Glucuronide [periplasm] | several | - | - | -
DXO_GLCt2pp: Glucuronate transport in via proton symport Dextrorphan O-Glucuronide, periplasmatic | Dextrorphan O-Glucuronide [periplasm] + H+ [periplasm] => Dextrorphan O-Glucuronide [cytosol] + H+ [cytosol] | several | - | - | -
DXOtepp: beta-glucuronidase reaction product export Dextrorphan, periplasmatic | Dextrorphan [cytosol] => Dextrorphan [periplasm] | several | - | - | -
DXOtex: Dextrorphan diffusion extracellular to periplasm | Dextrorphan [extracellular space] <=> Dextrorphan [periplasm] | several | - | - | -
EFV_GLCtex: Efavirenz Glucuronide diffusion extracellular to periplasm | Efavirenz Glucuronide [extracellular space] <=> Efavirenz Glucuronide [periplasm] | several | - | - | -
EFV_GLCt2pp: Glucuronate transport in via proton symport Efavirenz Glucuronide, periplasmatic | Efavirenz Glucuronide [periplasm] + H+ [periplasm] => Efavirenz Glucuronide [cytosol] + H+ [cytosol] | several | - | - | -
EFVtepp: beta-glucuronidase reaction product export Efavirenz, periplasmatic | Efavirenz [cytosol] => Efavirenz [periplasm] | several | - | - | -
EFVtex: Efavirenz diffusion extracellular to periplasm | Efavirenz [extracellular space] <=> Efavirenz [periplasm] | several | - | - | -
ELTR_GLCtex: Eltrombopag Glucuronide (M2) diffusion extracellular to periplasm | Eltrombopag Glucuronide (M2) [extracellular space] <=> Eltrombopag Glucuronide (M2) [periplasm] | several | - | - | -
ELTR_GLCt2pp: Glucuronate transport in via proton symport Eltrombopag Glucuronide (M2), periplasmatic | Eltrombopag Glucuronide (M2) [periplasm] + H+ [periplasm] => Eltrombopag Glucuronide (M2) [cytosol] + H+ [cytosol] | several | - | - | -
ELTR_M3tex: Eltrombopag M3 (Glucuronide Conjugate) diffusion extracellular to periplasm | Eltrombopag M3 (Glucuronide Conjugate) [extracellular space] <=> Eltrombopag M3 (Glucuronide Conjugate) [periplasm] | several | - | - | -
ELTR_M3t2pp: Glucuronate transport in via proton symport Eltrombopag M3 (Glucuronide Conjugate), periplasmatic | Eltrombopag M3 (Glucuronide Conjugate) [periplasm] + H+ [periplasm] => Eltrombopag M3 (Glucuronide Conjugate) [cytosol] + H+ [cytosol] | several | - | - | -
ELTR_M4tex: Eltrombopag M4 (Glucuronide Conjugate) diffusion extracellular to periplasm | Eltrombopag M4 (Glucuronide Conjugate) [extracellular space] <=> Eltrombopag M4 (Glucuronide Conjugate) [periplasm] | several | - | - | -
ELTR_M4t2pp: Glucuronate transport in via proton symport Eltrombopag M4 (Glucuronide Conjugate), periplasmatic | Eltrombopag M4 (Glucuronide Conjugate) [periplasm] + H+ [periplasm] => Eltrombopag M4 (Glucuronide Conjugate) [cytosol] + H+ [cytosol] | several | - | - | -
ELTRtepp: beta-glucuronidase reaction product export Eltrombopag, periplasmatic | Eltrombopag [cytosol] => Eltrombopag [periplasm] | several | - | - | -
ELTRtex: Eltrombopag diffusion extracellular to periplasm | Eltrombopag [extracellular space] <=> Eltrombopag [periplasm] | several | - | - | -
ESTRADIOLGLCtex: 17beta-estradiol 3-glucosiduronic acid diffusion extracellular to periplasm | 17beta-estradiol 3-glucosiduronic acid [extracellular space] <=> 17beta-estradiol 3-glucosiduronic acid [periplasm] | several | - | - | -
ESTRADIOLGLCt2ipp: Glucuronate transport in via proton symport estradiol-17-glucuronide, periplasmatic | 17beta-estradiol 3-glucosiduronic acid [periplasm] + H+ [periplasm] => 17beta-estradiol 3-glucosiduronic acid [cytosol] + H+ [cytosol] | several | - | - | -
ESTRADIOLtepp: beta-glucuronidase reaction product export estradiol, periplasmatic | Estradiol c [cytosol] => Estradiol c [periplasm] | several | - | - | -
ESTRADIOLtex: estradiol diffusion extracellular to periplasm | Estradiol c [extracellular space] <=> Estradiol c [periplasm] | several | - | - | -
ESTRIOLGLCtex: 16-Glucuronide-estriol diffusion extracellular to periplasm | 16-Glucuronide-estriol [extracellular space] <=> 16-Glucuronide-estriol [periplasm] | several | - | - | -
ESTRIOLGLCt2pp: Glucuronate transport in via proton symport estriol-16-glucuronide, periplasmatic | 16-Glucuronide-estriol [periplasm] + H+ [periplasm] => 16-Glucuronide-estriol [cytosol] + H+ [cytosol] | several | - | - | -
ESTRIOLtepp: beta-glucuronidase reaction product export estriol, periplasmatic | Estriol c [cytosol] => Estriol c [periplasm] | several | - | - | -
ESTRIOLtex: estriol diffusion extracellular to periplasm | Estriol c [extracellular space] <=> Estriol c [periplasm] | several | - | - | -
ESTRONEGLCtex: estrone 3-glucosiduronic acid diffusion extracellular to periplasm | estrone 3-glucosiduronic acid [extracellular space] <=> estrone 3-glucosiduronic acid [periplasm] | several | - | - | -
ESTRONEGLCt2pp: Glucuronate transport in via proton symport Estrone-3-glucuronide, periplasmatic | estrone 3-glucosiduronic acid [periplasm] + H+ [periplasm] => estrone 3-glucosiduronic acid [cytosol] + H+ [cytosol] | several | - | - | -
ESTRONEtex: estrone diffusion extracellular to periplasm | Estrone cytosol [extracellular space] <=> Estrone cytosol [periplasm] | several | - | - | -
ESTRONEtpp: beta-glucuronidase reaction product export estrone, periplasmatic | Estrone cytosol [cytosol] => Estrone cytosol [periplasm] | several | - | - | -
ETHAtex: etha[c] diffusion extracellular to periplasm | Ethanolamine [extracellular space] <=> Ethanolamine [periplasm] | several | - | - | -
ETHAt2pp: Ethanolamine transport in via proton symport, periplasmatic | Ethanolamine [periplasm] + H+ [periplasm] => Ethanolamine [cytosol] + H+ [cytosol] | several | - | - | -
ETHSO3tex: ethanesulfonate diffusion extracellular to periplasm | ethanesulfonate [extracellular space] <=> ethanesulfonate [periplasm] | several | - | - | -
ETHSO3abcpp: ethanesulfonate transport via ABC system, periplasmatic | ATP [cytosol] + ethanesulfonate [periplasm] + H2O [cytosol] => ADP [cytosol] + ethanesulfonate [cytosol] + H+ [cytosol] + phosphate [cytosol] | several | - | - | -
ETOHtex: ethanol diffusion extracellular to periplasm | Ethanol [extracellular space] <=> Ethanol [periplasm] | several | - | - | -
ETOHt2rpp: ethanol reversible transport via proton symport, periplasmatic | Ethanol [periplasm] + H+ [periplasm] <=> Ethanol [cytosol] + H+ [cytosol] | several | - | - | -
EZTMB_GLCtex: Ezetimibe Glucuronide diffusion extracellular to periplasm | Ezetimibe Glucuronide [extracellular space] <=> Ezetimibe Glucuronide [periplasm] | several | - | - | -
EZTMB_GLCt2pp: Glucuronate transport in via proton symport Ezetimibe Glucuronide, periplasmatic | Ezetimibe Glucuronide [periplasm] + H+ [periplasm] => Ezetimibe Glucuronide [cytosol] + H+ [cytosol] | several | - | - | -
EZTMBtepp: beta-glucuronidase reaction product export Ezetimibe, periplasmatic | Ezetimibe [cytosol] => Ezetimibe [periplasm] | several | - | - | -
EZTMBtex: Ezetimibe diffusion extracellular to periplasm | Ezetimibe [extracellular space] <=> Ezetimibe [periplasm] | several | - | - | -
FALDtex: formaldehyde diffusion extracellular to periplasm | formaldehyde [extracellular space] <=> formaldehyde [periplasm] | several | - | - | -
r1421pp: Free Diffusion, periplasmatic | formaldehyde [periplasm] <=> formaldehyde [cytosol] | several | - | - | -
FCSNtex: 5-Fluorocytosine diffusion extracellular to periplasm | 5-Fluorocytosine [extracellular space] <=> 5-Fluorocytosine [periplasm] | several | - | - | -
FCSNtpp: 5-fluorocytosine transport via Faciliated Diffusion, periplasmatic | 5-Fluorocytosine [periplasm] <=> 5-Fluorocytosine [cytosol] | several | - | - | -
FE2tex: Fe2+ diffusion extracellular to periplasm | Fe2+ [extracellular space] <=> Fe2+ [periplasm] | several | - | - | -
FE2abcpp: iron (II) transport via ABC system, periplasmatic | ATP [cytosol] + Fe2+ [periplasm] + H2O [cytosol] => ADP [cytosol] + Fe2+ [cytosol] + H+ [cytosol] + phosphate [cytosol] | several | - | - | -
FE3tex: Fe3+ diffusion extracellular to periplasm | Fe3+ [extracellular space] <=> Fe3+ [periplasm] | several | - | - | -
FE3abcpp: iron (III) transport via ABC system, periplasmatic | ATP [cytosol] + Fe3+ [periplasm] + H2O [cytosol] => ADP [cytosol] + Fe3+ [cytosol] + H+ [cytosol] + phosphate [cytosol] | several | 3.6.3.30 | - | -
FE3t4pp: iron III transport, periplasmatic | Fe3+ [periplasm] => Fe3+ [cytosol] | several | - | - | -
FECRMtex: Ferrichrome diffusion extracellular to periplasm | Ferrichrome [extracellular space] <=> Ferrichrome [periplasm] | several | - | - | -
FECRMabcpp: Ferrichrome transport via ABC module, periplasmatic | ATP [cytosol] + Ferrichrome [periplasm] + H2O [cytosol] => ADP [cytosol] + Ferrichrome [cytosol] + H+ [cytosol] + phosphate [cytosol] | several | 3.6.3.34 | - | -
FOLtepp: Folate secretion, periplasmatic | Folate [cytosol] => Folate [periplasm] | several | - | - | -
FOLtex: Folate diffusion extracellular to periplasm | Folate [extracellular space] <=> Folate [periplasm] | several | - | - | -
FORtex: Formate diffusion extracellular to periplasm | Formate [extracellular space] <=> Formate [periplasm] | several | - | - | -
FORt2rpp: formate transport in via proton symport, periplasmatic | Formate [periplasm] + H+ [periplasm] <=> Formate [cytosol] + H+ [cytosol] | several | - | - | -
FRUURtex: D-Fructuronate diffusion extracellular to periplasm | D-Fructuronate [extracellular space] <=> D-Fructuronate [periplasm] | several | - | - | -
FRUURt2rpp: D-fructuronate transport via proton symport, reversible, periplasmatic | D-Fructuronate [periplasm] + H+ [periplasm] <=> D-Fructuronate [cytosol] + H+ [cytosol] | several | - | - | -
FRUtex: D-Fructose diffusion extracellular to periplasm | D-Fructose [extracellular space] <=> D-Fructose [periplasm] | several | - | - | -
FRUptspp: D-fructose transport via PEP:Pyr PTS, periplasmatic | D-Fructose [periplasm] + Phosphoenolpyruvate [cytosol] => D-Fructose 1-phosphate [cytosol] + Pyruvate [cytosol] | several | - | - | -
FUC1P_Ltex: L-Fucose 1-phosphate diffusion extracellular to periplasm | L-Fucose 1-phosphate [extracellular space] <=> L-Fucose 1-phosphate [periplasm] | several | - | - | -
F1PPtpp: Fucose 1-phosphate transport via phosphate antiport, periplasmatic | L-Fucose 1-phosphate [periplasm] + 2 phosphate [cytosol] <=> L-Fucose 1-phosphate [cytosol] + 2 phosphate [periplasm] | several | - | - | -
FUMtex: Fumarate diffusion extracellular to periplasm | Fumarate [extracellular space] <=> Fumarate [periplasm] | several | - | - | -
FUMt2_2pp: Fumarate transport via proton symport (2 H), periplasmatic | Fumarate [periplasm] + 2 H+ [periplasm] => Fumarate [cytosol] + 2 H+ [cytosol] | several | - | - | -
FUMtpp: Fumarate transport via diffusion, periplasmatic | Fumarate [cytosol] <=> Fumarate [periplasm] | several | - | - | -
FUMt2pp: fumarate irreversible transport via symport, periplasmatic | Fumarate [periplasm] + H+ [periplasm] => Fumarate [cytosol] + H+ [cytosol] | several | - | - | -
FVSGLUCtex: fluvstatin-glucuronide diffusion extracellular to periplasm | fluvstatin-glucuronide [extracellular space] <=> fluvstatin-glucuronide [periplasm] | several | - | - | -
FVSGLUCt2pp: Glucuronate transport in via proton symport fluvstatin-glucuronide, periplasmatic | fluvstatin-glucuronide [periplasm] + H+ [periplasm] => fluvstatin-glucuronide [cytosol] + H+ [cytosol] | several | - | - | -
FVSTETGLUtex: des-isopropyl-dihydro-fluvastatin-tetranor-glucuronide diffusion extracellular to periplasm | des-isopropyl-dihydro-fluvastatin-tetranor-glucuronide [extracellular space] <=> des-isopropyl-dihydro-fluvastatin-tetranor-glucuronide [periplasm] | several | - | - | -
FVSTETGLUt2pp: Glucuronate transport in via proton symport des-isopropyl-dihydro-fluvastatin-tetranor-glucuronide, periplasmatic | des-isopropyl-dihydro-fluvastatin-tetranor-glucuronide [periplasm] + H+ [periplasm] => des-isopropyl-dihydro-fluvastatin-tetranor-glucuronide [cytosol] + H+ [cytosol] | several | - | - | -
FVSTETtepp: beta-glucuronidase reaction product export des-isopropyl-dihydro-fluvastatin-tetranor, periplasmatic | des-isopropyl-dihydro-fluvastatin-tetranor [cytosol] => des-isopropyl-dihydro-fluvastatin-tetranor [periplasm] | several | - | - | -
FVSTETtex: des-isopropyl-dihydro-fluvastatin-tetranor diffusion extracellular to periplasm | des-isopropyl-dihydro-fluvastatin-tetranor [extracellular space] <=> des-isopropyl-dihydro-fluvastatin-tetranor [periplasm] | several | - | - | -
FVStepp: beta-glucuronidase reaction product export fluvastatin, periplasmatic | fluvastatin [cytosol] => fluvastatin [periplasm] | several | - | - | -
FVStex: fluvastatin diffusion extracellular to periplasm | fluvastatin [extracellular space] <=> fluvastatin [periplasm] | several | - | - | -
G6Ptex: D-Glucose 6-phosphate diffusion extracellular to periplasm | D-Glucose 6-phosphate [extracellular space] <=> D-Glucose 6-phosphate [periplasm] | several | - | - | -
G6Pt6_2pp: Glucose-6-phosphate transport via phosphate antiport, periplasmatic | D-Glucose 6-phosphate [periplasm] + 2 phosphate [cytosol] => D-Glucose 6-phosphate [cytosol] + 2 phosphate [periplasm] | several | - | - | -
GALCTN_Dtex: D-Galactonate diffusion extracellular to periplasm | D-Galactonate [extracellular space] <=> D-Galactonate [periplasm] | several | - | - | -
GALCTNt2rpp: D-galactonate transport via proton symport, reversible, periplasmatic | D-Galactonate [periplasm] + H+ [periplasm] <=> D-Galactonate [cytosol] + H+ [cytosol] | several | - | - | -
GALCT_Dtex: D-Galactarate diffusion extracellular to periplasm | D-Galactarate [extracellular space] <=> D-Galactarate [periplasm] | several | - | - | -
GALACtpp: galactarate transport in via proton symport, periplasmatic | D-Galactarate [periplasm] + H+ [periplasm] <=> D-Galactarate [cytosol] + H+ [cytosol] | several | - | - | -
GALTtex: galactitol diffusion extracellular to periplasm | galactitol [extracellular space] <=> galactitol [periplasm] | several | - | - | -
GALTptspp: Galactitol transport via PEP:Pyr PTS, periplasmatic | galactitol [periplasm] + Phosphoenolpyruvate [cytosol] => Galactitol 1-phosphate [cytosol] + Pyruvate [cytosol] | several | - | - | -
GALURt2rpp: galacturonate transport in via proton symport, periplasmatic | D-Galacturonate [cytosol] + H+ [cytosol] <=> D-Galacturonate [periplasm] + H+ [periplasm] | several | - | - | -
GALURtex: D-Galacturonate diffusion extracellular to periplasm | D-Galacturonate [extracellular space] <=> D-Galacturonate [periplasm] | several | - | - | -
GALtex: D-Galactose diffusion extracellular to periplasm | D-Galactose [extracellular space] <=> D-Galactose [periplasm] | several | - | - | -
GALabcpp: D-galactose transport via ABC system, periplasmatic | ATP [cytosol] + D-Galactose [periplasm] + H2O [cytosol] => ADP [cytosol] + D-Galactose [cytosol] + H+ [cytosol] + phosphate [cytosol] | several | 3.6.3.17 | - | -
GALt1rpp: Galactose Transport (Uniport), periplasmatic | D-Galactose [periplasm] <=> D-Galactose [cytosol] | several | - | - | -
GAMtex: D-Glucosamine diffusion extracellular to periplasm | D-Glucosamine [extracellular space] <=> D-Glucosamine [periplasm] | several | - | - | -
GAMptspp: D-glucosamine transport via PEP:Pyr PTS, periplasmatic | D-Glucosamine [periplasm] + Phosphoenolpyruvate [cytosol] => D-Glucosamine 6-phosphate [cytosol] + Pyruvate [cytosol] | several | - | - | -
GBBTNtpp: gamma-butyrobetaine transport, periplasmatic | gamma-butyrobetaine [cytosol] => gamma-butyrobetaine [periplasm] | several | - | - | -
GLC3MEACPtex: glucuronide-conjugate of 3-methoxy-acetaminophen diffusion extracellular to periplasm | glucuronide-conjugate of 3-methoxy-acetaminophen [extracellular space] <=> glucuronide-conjugate of 3-methoxy-acetaminophen [periplasm] | several | - | - | -
GLC3MEACPt2pp: Glucuronate transport in via proton symport glucuronide-conjugate of 3-methoxy-acetaminophen, periplasmatic | glucuronide-conjugate of 3-methoxy-acetaminophen [periplasm] + H+ [periplasm] => glucuronide-conjugate of 3-methoxy-acetaminophen [cytosol] + H+ [cytosol] | several | - | - | -
GLCNtex: D-gluconate diffusion extracellular to periplasm | D-gluconate [extracellular space] <=> D-gluconate [periplasm] | several | - | - | -
GLCNt2rpp: D-gluconate transport via proton symport, reversible, periplasmatic | D-gluconate [periplasm] + H+ [periplasm] <=> D-gluconate [cytosol] + H+ [cytosol] | several | - | - | -
GLCRtex: D-glucarate(2-) diffusion extracellular to periplasm | D-glucarate(2-) [extracellular space] <=> D-glucarate(2-) [periplasm] | several | - | - | -
GLCRt2pp: glucarate transport in via proton symport, periplasmatic | D-glucarate(2-) [periplasm] + H+ [periplasm] <=> D-glucarate(2-) [cytosol] + H+ [cytosol] | several | - | - | -
GLCURtex: D-glucuronate diffusion extracellular to periplasm | D-glucuronate [extracellular space] <=> D-glucuronate [periplasm] | several | - | - | -
GLCURt2rpp: glucuronate transport in via proton symport, periplasmatic | D-glucuronate [periplasm] + H+ [periplasm] <=> D-glucuronate [cytosol] + H+ [cytosol] | several | - | - | -
GLC_Dtex: D-glucose diffusion extracellular to periplasm | D-glucose [extracellular space] <=> D-glucose [periplasm] | several | - | - | -
GLCabcpp: D-glucose transport via ABC system, periplasmatic | ATP [cytosol] + D-glucose [periplasm] + H2O [cytosol] => ADP [cytosol] + D-glucose [cytosol] + H+ [cytosol] + phosphate [cytosol] | several | 3.6.3.17 | - | -
GLCptspp: D-glucose transport via PEP:Pyr PTS, periplasmatic | D-glucose [periplasm] + Phosphoenolpyruvate [cytosol] => D-Glucose 6-phosphate [cytosol] + Pyruvate [cytosol] | several | - | - | -
GLN_Ltex: L-glutamine diffusion extracellular to periplasm | L-glutamine [extracellular space] <=> L-glutamine [periplasm] | several | - | - | -
GLNabcpp: L-glutamine transport via ABC system, periplasmatic | ATP [cytosol] + L-glutamine [periplasm] + H2O [cytosol] => ADP [cytosol] + L-glutamine [cytosol] + H+ [cytosol] + phosphate [cytosol] | several | 3.6.3.21 | - | -
GLNt2rpp: L-glutamine reversible transport via proton symport, periplasmatic | L-glutamine [periplasm] + H+ [periplasm] <=> L-glutamine [cytosol] + H+ [cytosol] | several | - | - | -
GLTMN_GLCtex: Galantamine Glucuronide diffusion extracellular to periplasm | Galantamine Glucuronide [extracellular space] <=> Galantamine Glucuronide [periplasm] | several | - | - | -
GLTMN_GLCt2pp: Glucuronate transport in via proton symport Galantamine Glucuronide, periplasmatic | Galantamine Glucuronide [periplasm] + H+ [periplasm] => Galantamine Glucuronide [cytosol] + H+ [cytosol] | several | - | - | -
GLTMNtepp: beta-glucuronidase reaction product export Galantamine, periplasmatic | Galantamine [cytosol] => Galantamine [periplasm] | several | - | - | -
GLTMNtex: Galantamine diffusion extracellular to periplasm | Galantamine [extracellular space] <=> Galantamine [periplasm] | several | - | - | -
GLU_Ltex: L-glutamate diffusion extracellular to periplasm | L-glutamate [extracellular space] <=> L-glutamate [periplasm] | several | - | - | -
GLUabcpp: L-glutamate transport via ABC system, periplasmatic | ATP [cytosol] + L-glutamate [periplasm] + H2O [cytosol] => ADP [cytosol] + L-glutamate [cytosol] + H+ [cytosol] + phosphate [cytosol] | several | 3.6.3.21 | - | -